A KEGG organism pathway
Organism: Endosymbiont of Pachyrhynchus infernalis (Prokaryotes > Bacteria > other Gammaproteobacteria > Nardonella)
Projected from a reference pathway through KEGG orthologs, so not all of it need apply to this organism.
Only part of this genome's gene assignments is listed here.

[Genes]
  aroF (NARPIN1_01470): 3-deoxy-7-phosphoheptulonate synthase [K01626; EC 2.5.1.54]
  secA (NARPIN1_00180): preprotein translocase subunit SecA [K03070; EC 7.4.2.8]
  secY (NARPIN1_01190): preprotein translocase subunit SecY [K03076]
  yajC (NARPIN1_02000): preprotein translocase subunit YajC [K03210]

Name of this pathway: Quorum sensing - Endosymbiont of Pachyrhynchus infernalis
KEGG pathway eop02024
Class: Cellular Processes > Cellular community - prokaryotes
